Metabolic pathways - Oleispira antarctica (part 3 of 8)
KEGG pathway oai01100
Organism: Oleispira antarctica (Prokaryotes > Bacteria > other Gammaproteobacteria > Oleispira)
Projected from a reference pathway through KEGG orthologs, so not all of it need apply to this organism.

Siroheme biosynthesis, glutamyl-tRNA => siroheme (module M00846, complete in this genome):
(6) Uroporphyrinogen III <=> Precorrin 2. 2 S-Adenosyl-L-methionine + Uroporphyrinogen III <=> 2 S-Adenosyl-L-homocysteine + Precorrin 2 (R03194, EC 2.1.1.107). Catalysed by uroporphyrin-III C-methyltransferase / precorrin-2 dehydrogenase / sirohydrochlorin ferrochelatase: cysG (OLEAN_C18750); uroporphyrin-III C-methyltransferase: cysG (OLEAN_C22260), nirE (OLEAN_C30650); uroporphyrin-III C-methyltransferase: OLEAN_C36990.
(7) Precorrin 2 <=> Sirohydrochlorin. Precorrin 2 + NAD+ <=> Sirohydrochlorin + NADH + H+ (R03947, EC 1.3.1.76). Catalysed by uroporphyrin-III C-methyltransferase / precorrin-2 dehydrogenase / sirohydrochlorin ferrochelatase: cysG.
(8) Sirohydrochlorin <=> Siroheme. Siroheme + 2 H+ <=> Fe2+ + Sirohydrochlorin (R02864, EC 4.99.1.4). Catalysed by uroporphyrin-III C-methyltransferase / precorrin-2 dehydrogenase / sirohydrochlorin ferrochelatase: cysG.

Ubiquinone biosynthesis, O2-independent, prokaryotes, chorismate (+ polyprenyl-PP) => ubiquinol (module M00989, complete in this genome):
(1) Chorismate <=> 4-Hydroxybenzoate. Reaction R01302 (OLEAN_C38740), as in step 1 of module M00117.
(2) 4-Hydroxybenzoate + all-trans-Polyprenyl diphosphate <=> 4-Hydroxy-3-polyprenylbenzoate. Reaction R05000 (ubiA), as in step 2 of module M00117.
(3) 4-Hydroxy-3-polyprenylbenzoate <=> 2-Polyprenylphenol. Reaction R04985 (ubiD), as in step 3 of module M00117.
(4) 2-Polyprenylphenol <=> 2-Polyprenyl-6-hydroxyphenol. 2-Polyprenylphenol + Prephenate + Acceptor <=> 2-Polyprenyl-6-hydroxyphenol + Phenylpyruvate + CO2 + Reduced acceptor (R13439, EC 1.97.1.15). Catalysed by 2-(all-trans-polyprenyl)phenol 6-hydroxylase (prephenate) UbiU: OLEAN_C38990; 2-(all-trans-polyprenyl)phenol 6-hydroxylase (prephenate) UbiV: OLEAN_C38980.
(5) 2-Polyprenyl-6-hydroxyphenol <=> 2-Polyprenyl-6-methoxyphenol. Reaction R08769 (ubiG), as in step 5 of module M00117.
(6) 2-Polyprenyl-6-methoxyphenol <=> 2-Methoxy-6-all-trans-polyprenyl-1,4-benzoquinol. 2-Polyprenyl-6-methoxyphenol + Prephenate + Acceptor <=> 2-Methoxy-6-all-trans-polyprenyl-1,4-benzoquinol + Phenylpyruvate + CO2 + Reduced acceptor (R13440, EC 1.97.1.15). Catalysed by 2-(all-trans-polyprenyl)phenol 6-hydroxylase (prephenate) UbiU: OLEAN_C38990; 2-(all-trans-polyprenyl)phenol 6-hydroxylase (prephenate) UbiV: OLEAN_C38980.
(7) 2-Methoxy-6-all-trans-polyprenyl-1,4-benzoquinol <=> 5-Methoxy-2-methyl-3-(all-trans-polyprenyl)benzene-1,4-diol. Reaction R09737 (ubiE), as in step 7 of module M00117.
(8) 5-Methoxy-2-methyl-3-(all-trans-polyprenyl)benzene-1,4-diol <=> 3-Demethylubiquinol. 5-Methoxy-2-methyl-3-(all-trans-polyprenyl)benzene-1,4-diol + Prephenate + Acceptor <=> 3-Demethylubiquinol + Phenylpyruvate + CO2 + Reduced acceptor (R13441, EC 1.97.1.15). Catalysed by 2-(all-trans-polyprenyl)phenol 6-hydroxylase (prephenate) UbiU: OLEAN_C38990; 2-(all-trans-polyprenyl)phenol 6-hydroxylase (prephenate) UbiV: OLEAN_C38980.
(9) 3-Demethylubiquinol <=> Ubiquinol. Reaction R12657 (ubiG), as in step 9 of module M00117.

Shikimate pathway, phosphoenolpyruvate + erythrose-4P => chorismate (module M00022, complete in this genome):
(1) Phosphoenolpyruvate + D-Erythrose 4-phosphate <=> 2-Dehydro-3-deoxy-D-arabino-heptonate 7-phosphate. Phosphoenolpyruvate + D-Erythrose 4-phosphate + H2O <=> 2-Dehydro-3-deoxy-D-arabino-heptonate 7-phosphate + Orthophosphate (R01826, EC 2.5.1.54). Catalysed by 3-deoxy-7-phosphoheptulonate synthase: OLEAN_C20290, OLEAN_C31980.
(2) 2-Dehydro-3-deoxy-D-arabino-heptonate 7-phosphate <=> 3-Dehydroquinate. 2-Dehydro-3-deoxy-D-arabino-heptonate 7-phosphate <=> 3-Dehydroquinate + Orthophosphate (R03083, EC 4.2.3.4). Catalysed by 3-dehydroquinate synthase: aroB (OLEAN_C36340).
(3) 3-Dehydroquinate <=> 3-Dehydroshikimate. 3-Dehydroquinate <=> 3-Dehydroshikimate + H2O (R03084, EC 4.2.1.10). Catalysed by 3-dehydroquinate dehydratase II: OLEAN_C06120.
(4) 3-Dehydroshikimate <=> Shikimate. Shikimate + NADP+ <=> 3-Dehydroshikimate + NADPH + H+ (R02413, EC 1.1.1.25). Catalysed by shikimate dehydrogenase: aroE (OLEAN_C00250).
(5) Shikimate <=> Shikimate 3-phosphate. ATP + Shikimate <=> ADP + Shikimate 3-phosphate (R02412, EC 2.7.1.71). Catalysed by shikimate kinase: aroK (OLEAN_C36350).
(6) Shikimate 3-phosphate <=> 5-O-(1-Carboxyvinyl)-3-phosphoshikimate. Phosphoenolpyruvate + Shikimate 3-phosphate <=> Orthophosphate + 5-O-(1-Carboxyvinyl)-3-phosphoshikimate (R03460, EC 2.5.1.19). Catalysed by cyclohexadieny/prephenate dehydrogenase / 3-phosphoshikimate 1-carboxyvinyltransferase: aroA (OLEAN_C13930).
(7) 5-O-(1-Carboxyvinyl)-3-phosphoshikimate <=> Chorismate. 5-O-(1-Carboxyvinyl)-3-phosphoshikimate <=> Chorismate + Orthophosphate (R01714, EC 4.2.3.5). Catalysed by chorismate synthase: aroC (OLEAN_C13200).

Pyridoxal phosphate biosynthesis, erythrose-4P => pyridoxal-P (module M00124, complete in this genome):
(1) D-Erythrose 4-phosphate <=> 4-Phospho-D-erythronate. D-Erythrose 4-phosphate + NAD+ + H2O <=> 4-Phospho-D-erythronate + NADH + H+ (R01825, EC 1.2.1.72). Catalysed by D-erythrose 4-phosphate dehydrogenase: gap (OLEAN_C01110).
(2) 4-Phospho-D-erythronate <=> 2-Oxo-3-hydroxy-4-phosphobutanoate. 4-Phospho-D-erythronate + NAD+ <=> 2-Oxo-3-hydroxy-4-phosphobutanoate + NADH + H+ (R04210, EC 1.1.1.290). Catalysed by erythronate-4-phosphate dehydrogenase: pdxB (OLEAN_C22760).
(3) 2-Oxo-3-hydroxy-4-phosphobutanoate <=> O-Phospho-4-hydroxy-L-threonine. O-Phospho-4-hydroxy-L-threonine + 2-Oxoglutarate <=> 2-Oxo-3-hydroxy-4-phosphobutanoate + L-Glutamate (R05085, EC 2.6.1.52). Catalysed by phosphoserine aminotransferase: serC (OLEAN_C13900).
(4) O-Phospho-4-hydroxy-L-threonine <=> 2-Amino-3-oxo-4-phosphonooxybutyrate. O-Phospho-4-hydroxy-L-threonine + NAD+ <=> 2-Amino-3-oxo-4-phosphonooxybutyrate + NADH + H+ (R05681, EC 1.1.1.262). Catalysed by 4-hydroxythreonine-4-phosphate dehydrogenase: pdxA (OLEAN_C09050).
(5) 2-Amino-3-oxo-4-phosphonooxybutyrate <=> 3-Amino-2-oxopropyl phosphate. 2-Amino-3-oxo-4-phosphonooxybutyrate <=> 3-Amino-2-oxopropyl phosphate + CO2 (R07406, EC 1.1.1.262). Catalysed by 4-hydroxythreonine-4-phosphate dehydrogenase: pdxA.
(6) 3-Amino-2-oxopropyl phosphate <=> Pyridoxine phosphate. 3-Amino-2-oxopropyl phosphate + 1-Deoxy-D-xylulose 5-phosphate <=> Pyridoxine phosphate + Orthophosphate + 2 H2O (R05838, EC 2.6.99.2). Catalysed by pyridoxine 5-phosphate synthase: pdxJ (OLEAN_C14650).
(7) Pyridoxine phosphate <=> Pyridoxal phosphate. Pyridoxine phosphate + Oxygen <=> Hydrogen peroxide + Pyridoxal phosphate (R00278, EC 1.4.3.5). Catalysed by pyridoxamine 5'-phosphate oxidase: pdxH (OLEAN_C22420).

UDP-MurNAc biosynthesis, Fru-6P => UDP-MurNAc (module M00995, complete in this genome):
(1) D-Fructose 6-phosphate <=> D-Glucosamine 6-phosphate. L-Glutamine + D-Fructose 6-phosphate <=> L-Glutamate + D-Glucosamine 6-phosphate (R00768, EC 2.6.1.16). Catalysed by glutamine---fructose-6-phosphate transaminase (isomerizing): glmS (OLEAN_C38940).
(2) D-Glucosamine 6-phosphate <=> alpha-D-Glucosamine 1-phosphate. alpha-D-Glucosamine 1-phosphate <=> D-Glucosamine 6-phosphate (R02060, EC 5.4.2.10). Catalysed by phosphoglucosamine mutase: glmM (OLEAN_C32860).
(3) alpha-D-Glucosamine 1-phosphate <=> N-Acetyl-alpha-D-glucosamine 1-phosphate. Acetyl-CoA + alpha-D-Glucosamine 1-phosphate <=> CoA + N-Acetyl-alpha-D-glucosamine 1-phosphate (R05332, EC 2.3.1.157). Catalysed by bifunctional UDP-N-acetylglucosamine pyrophosphorylase / glucosamine-1-phosphate N-acetyltransferase: glmU (OLEAN_C38950).
(4) N-Acetyl-alpha-D-glucosamine 1-phosphate <=> UDP-N-acetyl-alpha-D-glucosamine. UTP + N-Acetyl-alpha-D-glucosamine 1-phosphate <=> Diphosphate + UDP-N-acetyl-alpha-D-glucosamine (R00416, EC 2.7.7.23). Catalysed by bifunctional UDP-N-acetylglucosamine pyrophosphorylase / glucosamine-1-phosphate N-acetyltransferase: glmU.
(5) UDP-N-acetyl-alpha-D-glucosamine <=> UDP-N-acetyl-3-(1-carboxyvinyl)-D-glucosamine. Phosphoenolpyruvate + UDP-N-acetyl-alpha-D-glucosamine <=> UDP-N-acetyl-3-(1-carboxyvinyl)-D-glucosamine + Orthophosphate (R00660, EC 2.5.1.7). Catalysed by UDP-N-acetylglucosamine 1-carboxyvinyltransferase: murA (OLEAN_C04540).
(6) UDP-N-acetyl-3-(1-carboxyvinyl)-D-glucosamine <=> UDP-N-acetylmuramate. UDP-N-acetylmuramate + NAD+ <=> UDP-N-acetyl-3-(1-carboxyvinyl)-D-glucosamine + NADH + H+ (R03191, EC 1.3.1.98). Catalysed by UDP-N-acetylmuramate dehydrogenase: murB (OLEAN_C20620). Alternatively: UDP-N-acetylmuramate + NADP+ <=> UDP-N-acetyl-3-(1-carboxyvinyl)-D-glucosamine + NADPH + H+ (R03192, EC 1.3.1.98). Catalysed by UDP-N-acetylmuramate dehydrogenase: murB.

Tryptophan biosynthesis, chorismate => tryptophan (module M00023, complete in this genome):
(1) Chorismate <=> Anthranilate. Chorismate + Ammonia <=> Anthranilate + Pyruvate + H2O (R00985, EC 4.1.3.27). Catalysed by anthranilate synthase component I: trpE (OLEAN_C03950); anthranilate synthase component II: trpD (OLEAN_C03960). Alternatively: Chorismate + L-Glutamine <=> Anthranilate + Pyruvate + L-Glutamate (R00986, EC 4.1.3.27). Catalysed by anthranilate synthase component I: trpE; anthranilate synthase component II: trpD.
(2) Anthranilate <=> N-(5-Phospho-D-ribosyl)anthranilate. N-(5-Phospho-D-ribosyl)anthranilate + Diphosphate <=> Anthranilate + 5-Phospho-alpha-D-ribose 1-diphosphate (R01073, EC 2.4.2.18). Catalysed by anthranilate phosphoribosyltransferase: trpD (OLEAN_C03970).
(3) N-(5-Phospho-D-ribosyl)anthranilate <=> 1-(2-Carboxyphenylamino)-1-deoxy-D-ribulose 5-phosphate (R03509, EC 5.3.1.24). Catalysed by phosphoribosylanthranilate isomerase: trpF (OLEAN_C18450).
(4) 1-(2-Carboxyphenylamino)-1-deoxy-D-ribulose 5-phosphate <=> Indoleglycerol phosphate. 1-(2-Carboxyphenylamino)-1-deoxy-D-ribulose 5-phosphate <=> Indoleglycerol phosphate + CO2 + H2O (R03508, EC 4.1.1.48). Catalysed by indole-3-glycerol phosphate synthase: trpC (OLEAN_C03980).
(5) Indoleglycerol phosphate <=> L-Tryptophan. L-Serine + Indoleglycerol phosphate <=> L-Tryptophan + D-Glyceraldehyde 3-phosphate + H2O (R02722, EC 4.2.1.20). Catalysed by tryptophan synthase alpha chain: trpA (OLEAN_C18470); tryptophan synthase beta chain: trpB (OLEAN_C18460).

Ornithine biosynthesis, glutamate => ornithine (module M00028, complete in this genome):
(1) L-Glutamate <=> N-Acetyl-L-glutamate. Acetyl-CoA + L-Glutamate <=> CoA + N-Acetyl-L-glutamate (R00259, EC 2.3.1.1). Catalysed by glutamate N-acetyltransferase / amino-acid N-acetyltransferase: argJ (OLEAN_C29980); amino-acid N-acetyltransferase: argA (OLEAN_C35030).
(2) N-Acetyl-L-glutamate <=> N-Acetyl-L-glutamate 5-phosphate. ATP + N-Acetyl-L-glutamate <=> ADP + N-Acetyl-L-glutamate 5-phosphate (R02649, EC 2.7.2.8). Catalysed by acetylglutamate kinase: argB (OLEAN_C38530).
(3) N-Acetyl-L-glutamate 5-phosphate <=> N-Acetyl-L-glutamate 5-semialdehyde. N-Acetyl-L-glutamate 5-semialdehyde + Orthophosphate + NADP+ <=> N-Acetyl-L-glutamate 5-phosphate + NADPH + H+ (R03443, EC 1.2.1.38). Catalysed by N-acetyl-gamma-glutamyl-phosphate reductase: argC (OLEAN_C02180).
(4) N-Acetyl-L-glutamate 5-semialdehyde <=> N-Acetylornithine. N-Acetylornithine + 2-Oxoglutarate <=> N-Acetyl-L-glutamate 5-semialdehyde + L-Glutamate (R02283, EC 2.6.1.11). Catalysed by acetylornithine/N-succinyldiaminopimelate aminotransferase: OLEAN_C07410, argD.
(5) N-Acetylornithine <=> L-Ornithine. N-Acetylornithine + H2O <=> Acetate + L-Ornithine (R00669, EC 3.5.1.16). Catalysed by acetylornithine deacetylase: argE (OLEAN_C35020). Alternatively: N-Acetylornithine + L-Glutamate <=> L-Ornithine + N-Acetyl-L-glutamate (R02282, EC 2.3.1.35). Catalysed by glutamate N-acetyltransferase / amino-acid N-acetyltransferase: argJ.

Threonine biosynthesis, aspartate => homoserine => threonine (module M00018, complete in this genome):
(1) L-Aspartate <=> 4-Phospho-L-aspartate. Reaction R00480 (lysC, OLEAN_C31090), as in step 1 of module M00016.
(2) 4-Phospho-L-aspartate <=> L-Aspartate 4-semialdehyde. Reaction R02291 (OLEAN_C18420), as in step 2 of module M00016.
(3) L-Aspartate 4-semialdehyde <=> L-Homoserine. L-Homoserine + NAD+ <=> L-Aspartate 4-semialdehyde + NADH + H+ (R01773, EC 1.1.1.3). Catalysed by homoserine dehydrogenase: OLEAN_C25680. Alternatively: L-Homoserine + NADP+ <=> L-Aspartate 4-semialdehyde + NADPH + H+ (R01775, EC 1.1.1.3). Catalysed by homoserine dehydrogenase: OLEAN_C25680.
(4) L-Homoserine <=> O-Phospho-L-homoserine. ATP + L-Homoserine <=> ADP + O-Phospho-L-homoserine (R01771, EC 2.7.1.39). Catalysed by phosphoserine / homoserine phosphotransferase: OLEAN_C20230; homoserine kinase type II: thrB (OLEAN_C00360).
(5) O-Phospho-L-homoserine <=> L-Threonine. O-Phospho-L-homoserine + H2O <=> L-Threonine + Orthophosphate (R01466, EC 4.2.3.1). Catalysed by threonine synthase: thrC (OLEAN_C25670).

Denitrification, nitrate => nitrogen (module M00529, complete in this genome):
(1) Nitrate <=> Nitrite. Nitrite + Acceptor + H2O <=> Nitrate + Reduced acceptor (R00798, EC 1.7.99.-). Catalysed by assimilatory nitrate reductase catalytic subunit: nasA (OLEAN_C30640); nitrate reductase (cytochrome): napA (OLEAN_C11090); nitrate reductase (cytochrome), electron transfer subunit: napB (OLEAN_C11080).
Alternative to step 1: Nitrate <=> Nitrite. 2 Ferrocytochrome + Nitrate <=> 2 Ferricytochrome + Nitrite + H2O (R03071, EC 1.9.6.1). Catalysed by nitrate reductase (cytochrome): napA.
(2) Nitrite <=> Nitric oxide. Nitric oxide + H2O + Ferricytochrome c <=> Nitrite + Ferrocytochrome c + H+ (R00783, EC 1.7.2.1). Catalysed by nitrite reductase (NO-forming): OLEAN_C07560; nitrite reductase (NO-forming) / hydroxylamine reductase: nirS (OLEAN_C22400). Alternatively: Nitric oxide + H2O + Oxidized azurin <=> Nitrite + Reduced azurin + H+ (R00785, EC 1.7.2.1). Catalysed by nitrite reductase (NO-forming): OLEAN_C07560; nitrite reductase (NO-forming) / hydroxylamine reductase: nirS.
(3) Nitric oxide <=> Nitrous oxide. 2 Nitric oxide + 2 Ferrocytochrome c + 2 H+ <=> Nitrous oxide + 2 Ferricytochrome c + H2O (R00294, EC 1.7.2.5). Catalysed by nitric oxide reductase subunit C: norC (OLEAN_C21760); nitric oxide reductase subunit B: norB (OLEAN_C21750).
(4) Nitrous oxide <=> Nitrogen. Nitrogen + 2 Ferricytochrome c + H2O <=> Nitrous oxide + 2 Ferrocytochrome c + 2 H+ (R02804, EC 1.7.2.4). Catalysed by nitrous-oxide reductase: nosZ (OLEAN_C03170).

Pyrimidine deoxyribonucleotide biosynthesis, UDP => dTTP (module M00938, complete in this genome):
(1) UDP <=> dUDP. Reaction R02018 (nrdA__dnaF, OLEAN_C22440, nrdB), as in step 7 of module M00053.
(2) dUDP <=> dUTP. Reaction R02331 (ndk), as in step 8 of module M00053.
(3) dUTP <=> dUMP. dUTP + H2O <=> dUMP + Diphosphate (R02100, EC 3.6.1.23). Catalysed by dUTP diphosphatase: dut (OLEAN_C38510).
(4) dUMP <=> dTMP. dUMP + 5,10-Methylenetetrahydrofolate <=> Dihydrofolate + dTMP (R02101, EC 2.1.1.45). Catalysed by thymidylate synthase: thyA (OLEAN_C01410).
(5) dTMP <=> dTDP. ATP + dTMP <=> ADP + dTDP (R02094, EC 2.7.4.9). Catalysed by dTMP kinase: tmk (OLEAN_C19970).
(6) dTDP <=> dTTP. ATP + dTDP <=> ADP + dTTP (R02093, EC 2.7.4.6). Catalysed by nucleoside-diphosphate kinase: ndk.

Adenine ribonucleotide degradation, AMP => Urate (module M00958, complete in this genome):
(1) AMP <=> IMP. Reaction R00181. No gene is listed for this step.
(2) IMP <=> Inosine. IMP + H2O <=> Inosine + Orthophosphate (R01126, EC 3.1.3.5, 3.1.3.-). Catalysed by 5'-nucleotidase: OLEAN_C37930; 5'/3'-nucleotidase: surE (OLEAN_C28340); GMP/IMP 5'-nucleotidase: OLEAN_C36530.
(3) From the substrate of step 1: AMP <=> Adenosine. AMP + H2O <=> Adenosine + Orthophosphate (R00183, EC 3.1.3.5). Catalysed by 5'-nucleotidase: OLEAN_C37930; 5'/3'-nucleotidase: surE.
(4) Adenosine <=> Inosine. Adenosine + H2O <=> Inosine + Ammonia (R01560, EC 3.5.4.4). Catalysed by purine-nucleoside/S-methyl-5'-thioadenosine phosphorylase / adenosine deaminase: OLEAN_C06000.
(5) Inosine <=> Hypoxanthine. Inosine + Orthophosphate <=> Hypoxanthine + alpha-D-Ribose 1-phosphate (R01863, EC 2.4.2.1). Catalysed by purine-nucleoside/S-methyl-5'-thioadenosine phosphorylase / adenosine deaminase: OLEAN_C06000; purine/pyrimidine-nucleoside phosphorylase: OLEAN_C10590.
(6) Hypoxanthine <=> Xanthine. Hypoxanthine + NAD+ + H2O <=> Xanthine + NADH + H+ (R01768, EC 1.17.1.4). Catalysed by xanthine dehydrogenase small subunit: xdhA (OLEAN_C32680); xanthine dehydrogenase large subunit: xdhB (OLEAN_C32670).
(7) Xanthine <=> Urate. Xanthine + NAD+ + H2O <=> Urate + NADH + H+ (R02103, EC 1.17.1.4). Catalysed by xanthine dehydrogenase small subunit: xdhA; xanthine dehydrogenase large subunit: xdhB.

Guanine ribonucleotide biosynthesis, IMP => GDP,GTP (module M00050, complete in this genome):
(1) IMP <=> Xanthosine 5'-phosphate. IMP + NAD+ + H2O <=> Xanthosine 5'-phosphate + NADH + H+ (R01130, EC 1.1.1.205). Catalysed by IMP dehydrogenase: guaB (OLEAN_C28890).
(2) Xanthosine 5'-phosphate <=> GMP. ATP + Xanthosine 5'-phosphate + Ammonia <=> AMP + Diphosphate + GMP (R01230, EC 6.3.5.2). Catalysed by GMP synthase (glutamine-hydrolysing): OLEAN_C07390, guaA (OLEAN_C28880). Alternatively: ATP + Xanthosine 5'-phosphate + L-Glutamine + H2O <=> AMP + Diphosphate + GMP + L-Glutamate (R01231, EC 6.3.5.2). Catalysed by GMP synthase (glutamine-hydrolysing): OLEAN_C07390, guaA.
(3) GMP <=> GDP. ATP + GMP <=> ADP + GDP (R00332, EC 2.7.4.8). Catalysed by guanylate kinase: gmk (OLEAN_C38590).
(4) GDP <=> GTP. ATP + GDP <=> ADP + GTP (R00330, EC 2.7.4.6). Catalysed by nucleoside-diphosphate kinase: ndk.

Pyrimidine ribonucleotide biosynthesis, UMP => UDP/UTP,CDP/CTP (module M00052, complete in this genome):
(1) UMP <=> UDP. ATP + UMP <=> ADP + UDP (R00158, EC 2.7.4.22). Catalysed by uridylate kinase: pyrH (OLEAN_C10180).
(2) UDP <=> UTP. ATP + UDP <=> ADP + UTP (R00156, EC 2.7.4.6). Catalysed by nucleoside-diphosphate kinase: ndk.
(3) UTP <=> CTP. ATP + UTP + Ammonia <=> ADP + Orthophosphate + CTP (R00571, EC 6.3.4.2). Catalysed by CTP synthase: pyrG (OLEAN_C28400). Alternatively: ATP + UTP + L-Glutamine + H2O <=> ADP + Orthophosphate + CTP + L-Glutamate (R00573, EC 6.3.4.2). Catalysed by CTP synthase: pyrG.
(4) CTP <=> CDP. ATP + CDP <=> ADP + CTP (R00570, EC 2.7.4.6). Catalysed by nucleoside-diphosphate kinase: ndk.

Ectoine biosynthesis, aspartate => ectoine (module M00033, complete in this genome):
(1) L-Aspartate <=> 4-Phospho-L-aspartate. Reaction R00480 (lysC, OLEAN_C31090), as in step 1 of module M00016.
(2) 4-Phospho-L-aspartate <=> L-Aspartate 4-semialdehyde. Reaction R02291 (OLEAN_C18420), as in step 2 of module M00016.
(3) L-Aspartate 4-semialdehyde <=> L-2,4-Diaminobutanoate. L-Glutamate + L-Aspartate 4-semialdehyde <=> 2-Oxoglutarate + L-2,4-Diaminobutanoate (R06977, EC 2.6.1.76). Catalysed by diaminobutyrate-2-oxoglutarate transaminase: ectB (OLEAN_C31110).
(4) L-2,4-Diaminobutanoate <=> N(gamma)-Acetyldiaminobutyrate. L-2,4-Diaminobutanoate + Acetyl-CoA <=> N(gamma)-Acetyldiaminobutyrate + CoA (R06978, EC 2.3.1.178). Catalysed by L-2,4-diaminobutyric acid acetyltransferase: ectA (OLEAN_C31120).
(5) N(gamma)-Acetyldiaminobutyrate <=> Ectoine. N(gamma)-Acetyldiaminobutyrate <=> H2O + Ectoine (R06979, EC 4.2.1.108). Catalysed by L-ectoine synthase: ectC (OLEAN_C31100).

ADP-LDmanHep biosynthesis, sedoheptulose-7P => ADP-LDmanHep (module M00064, complete in this genome):
(1) Sedoheptulose 7-phosphate <=> D-glycero-beta-D-manno-Heptose 7-phosphate (R05645, EC 5.3.1.28). Catalysed by D-sedoheptulose 7-phosphate isomerase: gmhA (OLEAN_C30380).
(2) D-glycero-beta-D-manno-Heptose 7-phosphate <=> D-glycero-beta-D-manno-Heptose 1,7-bisphosphate. ATP + D-glycero-beta-D-manno-Heptose 7-phosphate <=> ADP + D-glycero-beta-D-manno-Heptose 1,7-bisphosphate (R05646, EC 2.7.1.167). Catalysed by D-beta-D-heptose 7-phosphate kinase / D-beta-D-heptose 1-phosphate adenosyltransferase: hldE (OLEAN_C34860).
(3) D-glycero-beta-D-manno-Heptose 1,7-bisphosphate <=> D-glycero-beta-D-manno-Heptose 1-phosphate. D-glycero-beta-D-manno-Heptose 1,7-bisphosphate + H2O <=> D-glycero-beta-D-manno-Heptose 1-phosphate + Orthophosphate (R05647, EC 3.1.3.82). Catalysed by D-glycero-D-manno-heptose 1,7-bisphosphate phosphatase: OLEAN_C00110.
(4) D-glycero-beta-D-manno-Heptose 1-phosphate <=> ADP-D-glycero-beta-D-manno-heptose. ATP + D-glycero-beta-D-manno-Heptose 1-phosphate <=> Diphosphate + ADP-D-glycero-beta-D-manno-heptose (R05644, EC 2.7.7.70). Catalysed by D-beta-D-heptose 7-phosphate kinase / D-beta-D-heptose 1-phosphate adenosyltransferase: hldE.
(5) ADP-D-glycero-beta-D-manno-heptose <=> ADP-L-glycero-beta-D-manno-heptose (R05176, EC 5.1.3.20). Catalysed by ADP-L-glycero-D-manno-heptose 6-epimerase: hldD (OLEAN_C34870).

NAD biosynthesis, aspartate => quinolinate => NAD (module M00115, complete in this genome):
(1) L-Aspartate <=> Iminoaspartate. L-Aspartate + Oxygen <=> Iminoaspartate + Hydrogen peroxide (R00481, EC 1.4.3.16). Catalysed by L-aspartate oxidase: nadB (OLEAN_C14550).
(2) Iminoaspartate <=> Quinolinate. Quinolinate + 2 H2O + Orthophosphate <=> Iminoaspartate + Glycerone phosphate (R04292, EC 2.5.1.72). Catalysed by quinolinate synthase: nadA (OLEAN_C25300).
(3) Quinolinate <=> Nicotinate D-ribonucleotide. Nicotinate D-ribonucleotide + Diphosphate + CO2 <=> Quinolinate + 5-Phospho-alpha-D-ribose 1-diphosphate (R03348, EC 2.4.2.19). Catalysed by nicotinate-nucleotide pyrophosphorylase (carboxylating): nadC (OLEAN_C29880).
(4) Nicotinate D-ribonucleotide <=> Deamino-NAD+. ATP + Nicotinate D-ribonucleotide <=> Diphosphate + Deamino-NAD+ (R03005, EC 2.7.7.18). Catalysed by nicotinate-nucleotide adenylyltransferase: nadD (OLEAN_C05240).
(5) Deamino-NAD+ <=> NAD+. ATP + Deamino-NAD+ + L-Glutamine + H2O <=> AMP + Diphosphate + NAD+ + L-Glutamate (R00257, EC 6.3.5.1). Catalysed by NAD+ synthase (glutamine-hydrolysing): OLEAN_C05970.

Pantothenate biosynthesis, valine/L-aspartate => pantothenate (module M00119, complete in this genome):
(1) L-Valine <=> 3-Methyl-2-oxobutanoic acid. Reaction R01214 (ilvE), as in step 5 of module M00019.
(2) 3-Methyl-2-oxobutanoic acid <=> 2-Dehydropantoate. 5,10-Methylenetetrahydrofolate + 3-Methyl-2-oxobutanoic acid + H2O <=> Tetrahydrofolate + 2-Dehydropantoate (R01226, EC 2.1.2.11). Catalysed by 3-methyl-2-oxobutanoate hydroxymethyltransferase: panB (OLEAN_C35270).
(3) 2-Dehydropantoate <=> (R)-Pantoate. (R)-Pantoate + NADP+ <=> 2-Dehydropantoate + NADPH + H+ (R02472, EC 1.1.1.169). Catalysed by 2-dehydropantoate 2-reductase: panE_apbA (OLEAN_C29690).
(4) New starting compound: L-Aspartate <=> beta-Alanine. L-Aspartate <=> beta-Alanine + CO2 (R00489, EC 4.1.1.11). Catalysed by aspartate 1-decarboxylase: panD (OLEAN_C35290).
(5) (R)-Pantoate + beta-Alanine <=> Pantothenate. ATP + (R)-Pantoate + beta-Alanine <=> AMP + Diphosphate + Pantothenate (R02473, EC 6.3.2.1). Catalysed by pantoate--beta-alanine ligase: panC (OLEAN_C35280).

Pentose phosphate pathway, non-oxidative phase, fructose-6P => ribose-5P (module M00007, complete in this genome):
(1) D-Fructose 6-phosphate + D-Glyceraldehyde 3-phosphate <=> D-Erythrose 4-phosphate + D-Xylulose 5-phosphate (R01067, EC 2.2.1.1). Catalysed by transketolase: tktAB (OLEAN_C01100).
(2) D-Erythrose 4-phosphate + D-Fructose 6-phosphate <=> Sedoheptulose 7-phosphate + D-Glyceraldehyde 3-phosphate. Sedoheptulose 7-phosphate + D-Glyceraldehyde 3-phosphate <=> D-Erythrose 4-phosphate + D-Fructose 6-phosphate (R08575, EC 2.2.1.2). Catalysed by transaldolase: talAB (OLEAN_C18160).
(3) Sedoheptulose 7-phosphate + D-Glyceraldehyde 3-phosphate <=> D-Ribose 5-phosphate + D-Xylulose 5-phosphate (R01641, EC 2.2.1.1). Catalysed by transketolase: tktAB.
(4) D-Xylulose 5-phosphate <=> D-Ribulose 5-phosphate. D-Ribulose 5-phosphate <=> D-Xylulose 5-phosphate (R01529, EC 5.1.3.1). Catalysed by ribulose-phosphate 3-epimerase: rpe (OLEAN_C03820).
(5) D-Ribulose 5-phosphate <=> D-Ribose 5-phosphate. D-Ribose 5-phosphate <=> D-Ribulose 5-phosphate (R01056, EC 5.3.1.6). Catalysed by ribose 5-phosphate isomerase A: rpiA (OLEAN_C35430).

Coenzyme A biosynthesis, pantothenate => CoA (module M00120, complete in this genome):
(1) Pantothenate <=> D-4'-Phosphopantothenate. ATP + Pantothenate <=> ADP + D-4'-Phosphopantothenate (R03018, EC 2.7.1.33). Catalysed by type III pantothenate kinase: OLEAN_C02270.
(2) D-4'-Phosphopantothenate <=> (R)-4'-Phosphopantothenoyl-L-cysteine. CTP + D-4'-Phosphopantothenate + L-Cysteine <=> CMP + Diphosphate + (R)-4'-Phosphopantothenoyl-L-cysteine (R04231, EC 6.3.2.5). Catalysed by phosphopantothenoylcysteine decarboxylase / phosphopantothenate---cysteine ligase: coaBC (OLEAN_C38500).
(3) (R)-4'-Phosphopantothenoyl-L-cysteine <=> Pantetheine 4'-phosphate. (R)-4'-Phosphopantothenoyl-L-cysteine <=> Pantetheine 4'-phosphate + CO2 (R03269, EC 4.1.1.36). Catalysed by phosphopantothenoylcysteine decarboxylase / phosphopantothenate---cysteine ligase: coaBC.
(4) Pantetheine 4'-phosphate <=> Dephospho-CoA. ATP + Pantetheine 4'-phosphate <=> Diphosphate + Dephospho-CoA (R03035, EC 2.7.7.3). Catalysed by pantetheine-phosphate adenylyltransferase: coaD (OLEAN_C38420).
(5) Dephospho-CoA <=> CoA. ATP + Dephospho-CoA <=> ADP + CoA (R00130, EC 2.7.1.24). Catalysed by dephospho-CoA kinase: coaE (OLEAN_C29950).

Biotin biosynthesis, pimeloyl-ACP/CoA => biotin (module M00123, complete in this genome):
(1) Pimeloyl-[acyl-carrier protein] <=> 8-Amino-7-oxononanoate. Pimeloyl-[acyl-carrier protein] + L-Alanine <=> 8-Amino-7-oxononanoate + Acyl-carrier protein + CO2 (R10124, EC 2.3.1.47). Catalysed by 8-amino-7-oxononanoate synthase: bioF (OLEAN_C12940).
(2) New starting compound: Pimeloyl-CoA <=> 8-Amino-7-oxononanoate. Pimeloyl-CoA + L-Alanine <=> 8-Amino-7-oxononanoate + CoA + CO2 (R03210, EC 2.3.1.47). Catalysed by 8-amino-7-oxononanoate synthase: bioF.
(3) 8-Amino-7-oxononanoate <=> 7,8-Diaminononanoate. S-Adenosyl-L-methionine + 8-Amino-7-oxononanoate <=> S-Adenosyl-4-methylthio-2-oxobutanoate + 7,8-Diaminononanoate (R03231, EC 2.6.1.62). Catalysed by adenosylmethionine---8-amino-7-oxononanoate aminotransferase: bioA (OLEAN_C12950).
(4) 7,8-Diaminononanoate <=> Dethiobiotin. ATP + 7,8-Diaminononanoate + CO2 <=> ADP + Orthophosphate + Dethiobiotin (R03182, EC 6.3.3.3). Catalysed by dethiobiotin synthetase: bioD (OLEAN_C12910).
(5) Dethiobiotin <=> Biotin. Dethiobiotin + Sulfur donor + 2 S-Adenosyl-L-methionine + 2 e- + 2 H+ <=> Biotin + 2 L-Methionine + 2 5'-Deoxyadenosine (R01078, EC 2.8.1.6). Catalysed by biotin synthase: bioB (OLEAN_C03870).

Molybdenum cofactor biosynthesis, GTP => molybdenum cofactor (module M00880, complete in this genome):
(1) GTP <=> (8S)-3',8-Cyclo-7,8-dihydroguanosine 5'-triphosphate. GTP + S-Adenosyl-L-methionine + Reduced acceptor <=> (8S)-3',8-Cyclo-7,8-dihydroguanosine 5'-triphosphate + 5'-Deoxyadenosine + L-Methionine + Acceptor (R09394, EC 4.1.99.22). Catalysed by GTP 3',8-cyclase: moaA2 (OLEAN_C32950).
(2) (8S)-3',8-Cyclo-7,8-dihydroguanosine 5'-triphosphate <=> Precursor Z. (8S)-3',8-Cyclo-7,8-dihydroguanosine 5'-triphosphate + H2O <=> Precursor Z + Diphosphate (R11372, EC 4.6.1.17). Catalysed by cyclic pyranopterin monophosphate synthase: moaC (OLEAN_C03080).
(3) Precursor Z <=> Molybdopterin. Precursor Z + 2 Thiocarboxy-[sulfur-carrier protein] <=> Molybdopterin + 2 Sulfur-carrier protein (R09395, EC 2.8.1.12). Catalysed by molybdopterin synthase catalytic subunit: moaE (OLEAN_C08400).
(4) Molybdopterin <=> Adenylated molybdopterin. ATP + Molybdopterin <=> Diphosphate + Adenylated molybdopterin (R09726, EC 2.7.7.75). Catalysed by molybdopterin adenylyltransferase: moaB (OLEAN_C11060).
(5) Adenylated molybdopterin <=> Molybdoenzyme molybdenum cofactor. Adenylated molybdopterin + Molybdate <=> Molybdoenzyme molybdenum cofactor + AMP + H2O (R09735, EC 2.10.1.1). Catalysed by molybdopterin molybdotransferase: moeA (OLEAN_C03060).

Adenine ribonucleotide biosynthesis, IMP => ADP,ATP (module M00049, complete in this genome):
(1) IMP <=> N6-(1,2-Dicarboxyethyl)-AMP. GTP + IMP + L-Aspartate <=> GDP + Orthophosphate + N6-(1,2-Dicarboxyethyl)-AMP (R01135, EC 6.3.4.4). Catalysed by adenylosuccinate synthase: purA (OLEAN_C35680).
(2) N6-(1,2-Dicarboxyethyl)-AMP <=> AMP. N6-(1,2-Dicarboxyethyl)-AMP <=> Fumarate + AMP (R01083, EC 4.3.2.2). Catalysed by adenylosuccinate lyase: purB.
(3) AMP <=> ADP. ATP + AMP <=> 2 ADP (R00127, EC 2.7.4.3). Catalysed by adenylate kinase: adk (OLEAN_C14740).
(4) ADP <=> ATP. ATP + NDP <=> ADP + Nucleoside triphosphate (R00331, EC 2.7.4.6). Catalysed by nucleoside-diphosphate kinase: ndk.

Polyamine biosynthesis, arginine => agmatine => putrescine => spermidine (module M00133, complete in this genome):
(1) L-Arginine <=> Agmatine. L-Arginine <=> Agmatine + CO2 (R00566, EC 4.1.1.19). Catalysed by arginine decarboxylase: speA (OLEAN_C07000), speA (OLEAN_C24270).
(2) Agmatine <=> Putrescine. Agmatine + H2O <=> Putrescine + Urea (R01157, EC 3.5.3.11). Catalysed by agmatinase: speB (OLEAN_C07180).
(3) New starting compound: S-Adenosyl-L-methionine <=> S-Adenosylmethioninamine. S-Adenosyl-L-methionine + H+ <=> S-Adenosylmethioninamine + CO2 (R00178, EC 4.1.1.50). Catalysed by S-adenosylmethionine decarboxylase: OLEAN_C15930.
(4) S-Adenosylmethioninamine + Putrescine <=> Spermidine. S-Adenosylmethioninamine + Putrescine <=> 5'-Methylthioadenosine + Spermidine (R01920, EC 2.5.1.16). Catalysed by spermidine synthase: OLEAN_C15950.

CMP-KDO biosynthesis, ribulose-5P => CMP-KDO (module M00063, complete in this genome):
(1) D-Ribulose 5-phosphate <=> D-Arabinose 5-phosphate. D-Arabinose 5-phosphate <=> D-Ribulose 5-phosphate (R01530, EC 5.3.1.13). Catalysed by arabinose-5-phosphate isomerase: OLEAN_C04470.
